KBase model GCF_000471025.2: Vitamin B6 metabolism
Organism: Chlamydia gallinacea 08-1274/3
3 reactions and 1 gene.
The model file names no subsystems; reactions are grouped by the subsystem or pathway that their identifiers have in BiGG, VMH, KEGG or MetaCyc, so a group may be only a fragment of its pathway.

1. D-erythrose 4-phosphate:NAD+ oxidoreductase (rxn01331_c0), EC 1.2.1.72
   H2O + NAD + D-Erythrose4-phosphate => NADH + 2 H+ + 4-Phosphoerythronate  (cytosol)
   Genes: gap [M787_RS02500]

2. Pyridoxal 5-phosphate synthase (rxn05144_c0)
   L-Glutamine + Glyceraldehyde3-phosphate + D-Ribulose5-phosphate => 3 H2O + Phosphate + Pyridoxal phosphate + L-Glutamate + H+  (cytosol)

3. pyridoxamine:2-oxoglutarate aminotransferase (rxn04071_c0), EC 2.6.1.54
   2-Oxoglutarate + PM => D-Glutamate + Pyridoxal  (cytosol)